One subsystem of Flavobacterium_sp_A33_bc77_testmultiplegenomes (TheMEMOLab/SalmonMicrobialGenomeAtlas_SMGA), a genome-scale metabolic model of an organism or community that the file does not name: 12 reactions and 11 genes.
The model file names no subsystems; reactions are grouped by the subsystem or pathway that their identifiers have in BiGG, VMH, KEGG or MetaCyc, so a group may be only a fragment of its pathway.

1. 2R 3S 3 methylmalate NAD plus oxidoreductase, EC 1.1.1.85
   CO2 + NADH + 2-Oxobutanoate <=> NAD+ + D-erythro-3-Methylmalate  (cytosol)
   Genes: Flavobacterium_sp._A33_bc77__testmultiplegenomes.RAST.CDS.2859 or Flavobacterium_sp._A33_bc77__testmultiplegenomes.RAST.CDS.665

2. acetyl CoA 3 methyl 2 oxobutanoate C acetyltransferase thioester hydrolysing carboxymethyl forming, EC 2.3.3.13, 4.1.3.12
   H2O + Acetyl-CoA + 3-Methyl-2-oxobutanoate => H+ + CoA + 3-Carboxy-3-hydroxy-4-methylpentanoate  (cytosol)
   Genes: Flavobacterium_sp._A33_bc77__testmultiplegenomes.RAST.CDS.666

3. 2 Isopropylmalate hydro lyase, EC 4.2.1.33
   3-Carboxy-3-hydroxy-4-methylpentanoate <=> H2O + 2-Isopropylmaleate  (cytosol)
   Genes: Flavobacterium_sp._A33_bc77__testmultiplegenomes.RAST.CDS.2865 or (Flavobacterium_sp._A33_bc77__testmultiplegenomes.RAST.CDS.2865 and Flavobacterium_sp._A33_bc77__testmultiplegenomes.RAST.CDS.2866) or Flavobacterium_sp._A33_bc77__testmultiplegenomes.RAST.CDS.2866

4. 3 Isopropylmalate hydro lyase, EC 4.2.1.33
   3-Carboxy-2-hydroxy-4-methylpentanoate <=> H2O + 2-Isopropylmaleate  (cytosol)
   Genes: Flavobacterium_sp._A33_bc77__testmultiplegenomes.RAST.CDS.2865 or (Flavobacterium_sp._A33_bc77__testmultiplegenomes.RAST.CDS.2865 and Flavobacterium_sp._A33_bc77__testmultiplegenomes.RAST.CDS.2866) or Flavobacterium_sp._A33_bc77__testmultiplegenomes.RAST.CDS.2866

5. L Isoleucine NAD plus oxidoreductasedeaminating, EC 1.4.1.9
   H2O + NAD+ + L-Isoleucine <=> H+ + Ammonium + NADH + (S)-3-Methyl-2-oxopentanoate  (cytosol)
   Genes: Flavobacterium_sp._A33_bc77__testmultiplegenomes.RAST.CDS.3692

6. 3 Isopropylmalate NAD plus oxidoreductase, EC 1.1.1.85
   NAD+ + 3-Carboxy-2-hydroxy-4-methylpentanoate <=> H+ + NADH + 3-Carboxy-4-methyl-2-oxopentanoate  (cytosol)
   Genes: Flavobacterium_sp._A33_bc77__testmultiplegenomes.RAST.CDS.2859 or Flavobacterium_sp._A33_bc77__testmultiplegenomes.RAST.CDS.665

7. R01652
   H+ + 3-Carboxy-4-methyl-2-oxopentanoate => CO2 + 4-Methyl-2-oxopentanoate  (cytosol)
   Genes: unknown gene

8. 2 3 Dihydroxy 3 methylbutanoate NADP plus oxidoreductase isomerizing, EC 1.1.1.86
   NADP+ + (R)-2,3-Dihydroxy-3-methylbutanoate <=> H+ + NADPH + 2-Oxo-3-hydroxyisovalerate  (cytosol)
   Genes: Flavobacterium_sp._A33_bc77__testmultiplegenomes.RAST.CDS.661

9. 2 3 Dihydroxy 3 methylpentanoate NADP plus oxidoreductase isomerizing, EC 1.1.1.86
   NADP+ + (R)-2,3-Dihydroxy-3-methylpentanoate <=> H+ + NADPH + (R)-3-Hydroxy-3-methyl-2-oxopentanoate  (cytosol)
   Genes: Flavobacterium_sp._A33_bc77__testmultiplegenomes.RAST.CDS.661

10. 2 3 Dihydroxy 3 methylpentanoate hydro lyase, EC 4.2.1.9
   (R)-2,3-Dihydroxy-3-methylpentanoate => H2O + (S)-3-Methyl-2-oxopentanoate  (cytosol)
   Genes: Flavobacterium_sp._A33_bc77__testmultiplegenomes.RAST.CDS.664

11. R07399, EC 2.3.1.182
   H2O + Pyruvate + Acetyl-CoA => H+ + CoA + D-Citramalate  (cytosol)
   Genes: Flavobacterium_sp._A33_bc77__testmultiplegenomes.RAST.CDS.2863

12. pyruvate 2 oxobutanoate acetaldehydetransferase decarboxylating, EC 2.2.1.6
   H+ + Pyruvate + 2-Oxobutanoate => CO2 + (S)-2-Aceto-2-hydroxybutanoate  (cytosol)
   Genes: Flavobacterium_sp._A33_bc77__testmultiplegenomes.RAST.CDS.663 or Flavobacterium_sp._A33_bc77__testmultiplegenomes.RAST.CDS.662

Subsystem: Valine, leucine and isoleucine biosynthesis